Cardiolipin Biosynthesis CL(18:0/22:5(7Z,10Z,13Z,16Z,19Z)/18:1(9Z)/18:1(11Z)) (SMP0078542, PW079558)

Organism: Bos taurus
Category: Metabolic

Description
Cardiolipin (CL) is an important component of the inner mitochondrial membrane where it constitutes about 20% of the total lipid composition. It is essential for the optimal function of numerous enzymes that are involved in mitochondrial energy metabolism. (Wikipedia) Cardiolipin biosynthesis occurs mainly in the mitochondria, but there also exists an alternative synthesis route for CDP-diacylglycerol that takes place in the endoplasmic reticulum. This second route may supplement this pathway. All membrane-localized enzymes are coloured dark green in the image. First, dihydroxyacetone phosphate (or glycerone phosphate) from glycolysis is used by the cytosolic enzyme glycerol-3-phosphate dehydrogenase [NAD(+)] to synthesize sn-glycerol 3-phosphate. Second, the mitochondrial outer membrane enzyme glycerol-3-phosphate acyltransferase esterifies an acyl-group to the sn-1 position of sn-glycerol 3-phosphate to form 1-acyl-sn-glycerol 3-phosphate (lysophosphatidic acid or LPA). Third, the enzyme 1-acyl-sn-glycerol-3-phosphate acyltransferase converts LPA into phosphatidic acid (PA or 1,2-diacyl-sn-glycerol 3-phosphate) by esterifying an acyl-group to the sn-2 position of the glycerol backbone. PA is then transferred to the inner mitochondrial membrane to continue cardiolipin synthesis. Fourth, magnesium-dependent phosphatidate cytidylyltransferase catalyzes the conversion of PA into CDP-diacylglycerol. Fifth, CDP-diacylglycerol--glycerol-3-phosphate 3-phosphatidyltransferase synthesizes phosphatidylglycerophosphate (PGP). Sixth, phosphatidylglycerophosphatase and protein-tyrosine phosphatase dephosphorylates PGP to form phosphatidylglycerol (PG). Last, cardiolipin synthase catalyzes the synthesis of cardiolipin by transferring a phosphatidyl group from a second CDP-diacylglycerol to PG. It requires a divalent metal cation cofactor.

Proteins
Glycerol-3-phosphate dehydrogenase [NAD(+)], cytoplasmic (GPD1, Q5EA88); Phosphatidate cytidylyltransferase 2 (CDS2, A0JNC1); Dihydroxyacetone phosphate acyltransferase (GNPAT, A4IF87); CDP-diacylglycerol--glycerol-3-phosphate 3-phosphatidyltransferase, mitochondrial (PGS1, Q2KJ28); CRLS1 protein (CRLS1, A5PJS7); Protein tyrosine phosphatase, mitochondrial 1 (PTPMT1, Q2NKZ7); 1-acyl-sn-glycerol-3-phosphate acyltransferase delta (AGPAT4, Q5E9R2)

Metabolites
CDP-DG(18:0/22:5(7Z,10Z,13Z,16Z,19Z)); CDP-DG(18:1(9Z)/18:1(11Z)); CL(18:0/22:5(7Z,10Z,13Z,16Z,19Z)/18:1(9Z)/18:1(11Z)); Clupanodonoyl-CoA; Coenzyme A; Cytidine monophosphate; Cytidine triphosphate; Dihydroxyacetone phosphate; Glycerol 3-phosphate; Hydrogen Ion; LPA(18:0/0:0); NAD; NADH; PA(18:0/22:5(7Z,10Z,13Z,16Z,19Z)); PG(18:0/22:5(7Z,10Z,13Z,16Z,19Z)); PGP(18:0/22:5(7Z,10Z,13Z,16Z,19Z)); Phosphate; Pyrophosphate; Stearoyl-CoA; Water

Reactions
1. NADH + Dihydroxyacetone phosphate + Hydrogen Ion => NAD + Glycerol 3-phosphate; catalyst: Glycerol-3-phosphate dehydrogenase [NAD(+)], cytoplasmic (GPD1)
2. Stearoyl-CoA + Glycerol 3-phosphate => Coenzyme A + LPA(18:0/0:0); catalyst: Dihydroxyacetone phosphate acyltransferase (GNPAT)
3. Clupanodonoyl-CoA + LPA(18:0/0:0) => Coenzyme A + PA(18:0/22:5(7Z,10Z,13Z,16Z,19Z)); catalyst: 1-acyl-sn-glycerol-3-phosphate acyltransferase delta (AGPAT4)
4. Transport: PA(18:0/22:5(7Z,10Z,13Z,16Z,19Z)) [Mitochondrial Outer Membrane] => PA(18:0/22:5(7Z,10Z,13Z,16Z,19Z)) [Mitochondrial Inner Membrane]
5. PA(18:0/22:5(7Z,10Z,13Z,16Z,19Z)) + Cytidine triphosphate => CDP-DG(18:0/22:5(7Z,10Z,13Z,16Z,19Z)) + Pyrophosphate; catalyst: Phosphatidate cytidylyltransferase 2 (CDS2); EC 2.7.7.41
6. CDP-DG(18:0/22:5(7Z,10Z,13Z,16Z,19Z)) + Glycerol 3-phosphate => Cytidine monophosphate + PGP(18:0/22:5(7Z,10Z,13Z,16Z,19Z)); catalyst: CDP-diacylglycerol--glycerol-3-phosphate 3-phosphatidyltransferase, mitochondrial (PGS1); EC 2.7.8.5
7. Water + PGP(18:0/22:5(7Z,10Z,13Z,16Z,19Z)) => PG(18:0/22:5(7Z,10Z,13Z,16Z,19Z)) + Phosphate; catalyst: Protein tyrosine phosphatase, mitochondrial 1 (PTPMT1)
8. PG(18:0/22:5(7Z,10Z,13Z,16Z,19Z)) + CDP-DG(18:1(9Z)/18:1(11Z)) => Cytidine monophosphate + CL(18:0/22:5(7Z,10Z,13Z,16Z,19Z)/18:1(9Z)/18:1(11Z)); catalyst: CRLS1 protein (CRLS1)

Linked pathways
Glycolysis via Dihydroxyacetone phosphate